Carotenoid biosynthesis in an organism that the file does not name
Subsystem of halo_keggmodel_10 (Halo-GEM), a genome-scale metabolic model of an organism that the file does not name. It holds 4 reactions and 2 genes.

1. gamma-carotene:acceptor oxidoreductase/methyltranferase (phi-ring forming) (R07541), EC 1.3.99.39
   2 Acceptor + gamma-Carotene -> 2 Reduced acceptor + Chlorobactene  (system)
   Genes: g3013
   Note: Included by getKEGGModelFromOrganism (using HMMs)

2. UDP-glucose:zeaxanthin beta-D-glucosyltransferase (R07574), EC 2.4.1.276
   2 UDP-glucose + Zeaxanthin -> 2 UDP + Zeaxanthin diglucoside  (system)
   Genes: g2408
   Note: Included by getKEGGModelFromOrganism (using HMMs)

3. beta-carotene:acceptor oxidoreductase/methyltranferase (phi-ring forming) (R07857), EC 1.3.99.39
   2 Acceptor + beta-Carotene -> 2 Reduced acceptor + beta-Isorenieratene  (system)
   Genes: g3013
   Note: Included by getKEGGModelFromOrganism (using HMMs)

4. beta-isorenieratene:acceptor oxidoreductase/methyltranferase (phi-ring forming) (R07858), EC 1.3.99.39
   2 Acceptor + beta-Isorenieratene -> 2 Reduced acceptor + Isorenieratene  (system)
   Genes: g3013
   Note: Included by getKEGGModelFromOrganism (using HMMs)

Genes: g3013, g2408